One subsystem of akk_GCF_018847155.1 (Zhangjyfree/fast-mic-manuscript), a genome-scale metabolic model of an organism or community that the file does not name: 4 reactions and 1 gene.

reaction | equation | compartment | EC | gene rule | PMID
hydrogen-peroxide:hydrogen-peroxide oxidoreductase | 2 H2O2 → 2 H2O + O2 | cytosol | 1.11.1.6, 1.11.1.21 | NZ_CP072024_1_2250 | -
methanol:hydrogen-peroxide oxidoreductase | H2O2 + Methanol → 2 H2O + Formaldehyde | cytosol | 1.11.1.6, 1.11.1.21 | NZ_CP072024_1_2250 | -
Hydorogen-peroxide:hydrogen-peroxide oxidoreductase | 3 O2 + 2 3-Hydroxyanthranilate → 3 H2O2 + Cinnavalininate | cytosol | 1.11.1.6, 1.11.1.21 | NZ_CP072024_1_2250 | -
Hydorogen-peroxide:hydrogen-peroxide oxidoreductase | 4 O2 + 2 3-Hydroxyanthranilate → 2 H+ + 2 H2O2 + Cinnavalininate + 2 O2- | cytosol | 1.11.1.6, 1.11.1.21 | NZ_CP072024_1_2250 | -

Subsystem: PWY2